Reactions with no subsystem in an organism or community that the file does not name (part 5 of 9)
Subsystem of Mergem of iBsu1103 translated to bigg (mergem v1.1.0) (felipeg210303/GEMcompare), a genome-scale metabolic model of an organism or community that the file does not name. It holds 1681 reactions and 1108 genes.

reaction | equation | compartment | EC | gene rule | PMID
rxn10333: isohexadecanoyl-lysylphosphatidylglycerol synthesis | ATP_C10H13N5O13P3 + L-Lysine_C6H15N2O2 + H+_H + Diisohexadecanoylphosphatidylglycerol → Pyrophosphate_H2O7P2 + AMP_C10H13N5O7P + Isohexadecanoyllysylphophatidylglycerol | cytosol | - | MANUAL or OPEN or PROBLEM | -
rxn10223: isopentadecanoyl-phosphatidate cytidylyltransferase | CTP_C9H13N3O14P3 + 1,2-diisopentadecanoyl-sn-glycerol 3-phosphate ⇌ Pyrophosphate_H2O7P2 + CDP-1,2-diisopentadecanoylglycerol | cytosol | 2.7.7.41 | peg.1657 | -
rxn10229: isopentadecanoyl-CDPdiacylglycerol-serine O-phosphatidyltransferase | L-Serine_C3H7NO3 + CDP-1,2-diisopentadecanoylglycerol → CMP_C9H13N3O8P + H+_H + Diisopentadecanoylphosphatidylserine | cytosol | 2.7.8.8 | peg.228 | -
lyst6: LYSt3r | L-Lysine_C6H15N2O2 [cytosol] + H+_H [extracellular] ⇌ L-Lysine_C6H15N2O2 [extracellular] + H+_H [cytosol] | several | - | peg.1086 | -
rxn10044: cytochrome-c reductase (menaquinol 7: 3 protons) | H+_H [cytosol] + 2 Ferricytochrome c [cytosol] + mql7 [cytosol] ⇌ 3 H+_H [extracellular] + 2 Ferrocytochrome c [cytosol] + Menaquinone 7 [cytosol] | several | 1.10.2.2 | peg.2258 and peg.2259 and peg.2260 | -
R_CYOO3: cytochrome-c oxidase (H+/e- = 2) | 0.5 Oxygen_O2 [cytosol] + 6 H+_H [cytosol] + 2 Ferrocytochrome c [cytosol] ⇌ H2O_H2O [cytosol] + 4 H+_H [extracellular] + 2 Ferricytochrome c [cytosol] | several | 1.9.3.1 | peg.1491 and peg.1492 and peg.1493 and peg.1494 | -
histp: L-Histidinol-phosphate phosphohydrolase | H2O_H2O + L-Histidinol phosphate → Orthophosphate_HO4P + H+_H + L-Histidinol_C6H12N3O | cytosol | 3.1.3.15 | peg.2965 | -
fumt2r: fumarate transport in/out via proton symport | H+_H [extracellular] + Fumarate_C4H2O4 [extracellular] ⇌ H+_H [cytosol] + Fumarate_C4H2O4 [cytosol] | several | - | peg.444 and peg.447 | -
argsl: N-(L-Argininosuccinate) arginie-lyase | N-(L-Arginino)succinate_C10H17N4O6 ⇌ L-Arginine_C6H15N4O2 + Fumarate_C4H2O4 | cytosol | 4.3.2.1 | peg.2947 | -
fumm: (S)-Malate hydro-lyase | (S)-Malate_C4H4O5 ⇌ H2O_H2O + Fumarate_C4H2O4 | cytosol | 4.2.1.2 | peg.3310 | -
R_ASPT: L-Aspartate ammonia-lyase | L-Aspartate_C4H6NO4 ⇌ NH3_H4N + Fumarate_C4H2O4 | cytosol | 3.5.1.38 | peg.2362 | -
adsl2r: 1-(5'-Phosphoribosyl)-5-amino-4-(N-succinocarboxamide)-imidazole | 1-(5-Phosphoribosyl)-4-(N-succinocarboxamide)-5-aminoimidazole_C13H16N4O12P ⇌ Fumarate_C4H2O4 + 1-(5'-Phosphoribosyl)-5-amino-4-imidazolecarboxamide_C9H14N4O8P | cytosol | 4.3.2.2 | peg.645 | -
frd: Succinate:(acceptor) oxidoreductase | FAD_C27H31N9O15P2 + Succinate_C4H4O4 ⇌ Fumarate_C4H2O4 + FADH2_C27H33N9O15P2 | cytosol | 1.3.99.1 | peg.2846 and peg.2847 and peg.2848 | -
R_MBCOAi: 3-Methylbutanoyl-CoA:(acceptor) 2,3-oxidoreductase | FADH2_C27H33N9O15P2 + 3-Methylcrotonyl-CoA_C26H39N7O17P3S → FAD_C27H31N9O15P2 + 3-Methylbutanoyl-CoA_C26H41N7O17P3S | cytosol | 1.3.99.3 | peg.1830 | -
R_PROD2m: Proline dehydrogenase | FAD_C27H31N9O15P2 + L-Proline_C5H8NO2 ⇌ FADH2_C27H33N9O15P2 + (S)-1-Pyrroline-5-carboxylate_C5H6NO2 | cytosol | 1.5.99.8 | peg.3290 | -
rxn04464: 5,10-methylenetetrahydrofolate,FADH2:dUMP C-methyltransferase | 5,10-Methylenetetrahydrofolate_C20H21N7O6 + dUMP_C9H12N2O8P + FADH2_C27H33N9O15P2 ⇌ FAD_C27H31N9O15P2 + Tetrahydrofolate_C19H21N7O6 + dTMP_C10H14N2O8P | cytosol | 2.1.1.148 | GROWMATCH | -
DTMPt6: dTMP transport in/out via proton symport | H+_H [extracellular] + dTMP_C10H14N2O8P [extracellular] ⇌ H+_H [cytosol] + dTMP_C10H14N2O8P [cytosol] | several | - | BIOLOGIN or OPEN or PROBLEM | -
ntd5pp: Thymidylate 5'-phosphohydrolase | H2O_H2O + dTMP_C10H14N2O8P → Orthophosphate_HO4P + H+_H + Thymidine_C10H14N2O5 | cytosol | 3.1.3.5 | peg.784 or peg.733 | -
ATNAH: Allantoin amidohydrolase | H2O_H2O + (S)(+)-Allantoin_C4H6N4O3 ⇌ H+_H + Allantoate_C4H7N4O4 | cytosol | 3.5.2.5 | peg.3247 | -
rxn01747: allantoate amidinohydrolase (decarboxylating) | H2O_H2O + 2 H+_H + Allantoate_C4H7N4O4 → CO2_CO2 + NH3_H4N + Ureidoglycine_C3H7N3O3 | cytosol | 3.5.3.9 | peg.3259 | -
alad_l: L-Alanine:NAD+ oxidoreductase (deaminating) | H2O_H2O + NAD+_C21H26N7O14P2 + L-Alanine_C3H7NO2 ⇌ NADH_C21H27N7O14P2 + NH3_H4N + Pyruvate_C3H3O3 + H+_H | cytosol | 1.4.1.1 | peg.3196 | -
D4DGCD: 5-Dehydro-4-deoxy-D-glucarate hydro-lyase (decarboxylating) | H+_H + 5-Dehydro-4-deoxy-D-glucarate_C6H6O7 → H2O_H2O + CO2_CO2 + 2,5-Dioxopentanoate_C5H5O4 | cytosol | 4.2.1.41 | peg.247 | -
rxn04821: (1S,2R)-naphthalene 1,2-oxide hydrolase | H2O_H2O + (1S,2R)-Naphthalene epoxide ⇌ 1,2-Dihydronaphthalene-1,2-diol_C10H10O2 | cytosol | 3.3.2.9 | peg.858 | -
rxn04820: (1R,2S)-naphthalene 1,2-oxide hydrolase | H2O_H2O + (1R,2S)-Naphthalene epoxide ⇌ 1,2-Dihydronaphthalene-1,2-diol_C10H10O2 | cytosol | 3.3.2.9 | peg.858 | -
rxn02495: beta-D-Galactosyl-1,4-beta-D-glucosylceramide | H2O_H2O + GA2_C39H69N2O18R ⇌ N-Acetyl-D-galactosamine_C8H15NO6 + LacCer | cytosol | 3.2.1.52 | peg.3585 | -
FEDCabc: iron (III) dicitrate transport via ABC system | H2O_H2O [cytosol] + ATP_C10H13N5O13P3 [cytosol] + 2 Citrate_C6H5O7 [extracellular] + Fe3+_Fe [extracellular] → ADP_C10H13N5O10P2 [cytosol] + Orthophosphate_HO4P [cytosol] + H+_H [cytosol] + 2 Citrate_C6H5O7 [cytosol] + Fe3+_Fe [cytosol] | several | - | (peg.844 and peg.845 and peg.846) or peg.3299 | -
acontx: citrate hydro-lyase | Citrate_C6H5O7 ⇌ Isocitrate_C6H5O7 | cytosol | 4.2.1.3 | peg.1804 | -
ACONTbm: isocitrate hydro-lyase | Isocitrate_C6H5O7 ⇌ H2O_H2O + cis-Aconitate_C6H3O6 | cytosol | 4.2.1.3 | peg.1804 | -
r0317: citrate hydro-lyase | Citrate_C6H5O7 ⇌ H2O_H2O + cis-Aconitate_C6H3O6 | cytosol | 4.2.1.3 | peg.1804 | -
MI3PP_h: 1D-myo-Inositol 3-phosphate phosphahydrolase | H2O_H2O + 1D-myo-Inositol 3-phosphate → Orthophosphate_HO4P + H+_H + myo-Inositol_C6H12O6 | cytosol | 3.1.3.25 | peg.1469 | -
ACOAD7: acyl-CoA dehydrogenase (hexadecanoyl-CoA) | NADH_C21H27N7O14P2 + H+_H + trans-Hexadec-2-enoyl-CoA_C37H61N7O17P3S → NAD+_C21H26N7O14P2 + Palmitoyl-CoA_C37H63N7O17P3S | cytosol | 1.3.99.3 | peg.3724 or peg.3287 or peg.452 | -
R_HACD7p: (S)-3-Hydroxyhexadecanoyl-CoA:NAD+ oxidoreductase | NAD+_C21H26N7O14P2 + (S)-3-Hydroxyhexadecanoyl-CoA_C37H63N7O18P3S ⇌ NADH_C21H27N7O14P2 + H+_H + 3-Oxopalmitoyl-CoA_C37H61N7O18P3S | cytosol | 1.1.1.35 | peg.3289 | -
acact7p: myristoyl-CoA:acetylCoA C-myristoyltransferase | Acetyl-CoA_C23H35N7O17P3S + Tetradecanoyl-CoA_C35H59N7O17P3S ⇌ CoA_C21H33N7O16P3S + 3-Oxopalmitoyl-CoA_C37H61N7O18P3S | cytosol | 2.3.1.16 | peg.3288 or peg.1035 or peg.2421 | -
PBUTT: Butanoyl-CoA:orthophosphate butanoyltransferase | Orthophosphate_HO4P + H+_H + Butanoyl-CoA_C25H39N7O17P3S ⇌ CoA_C21H33N7O16P3S + Butanoylphosphate_C4H8O5P | cytosol | 2.3.1.19 | peg.2413 | -
R_FACOAL160p: Palmitate:CoA ligase (AMP-forming) | ATP_C10H13N5O13P3 + CoA_C21H33N7O16P3S + H+_H + Hexadecanoic acid → Pyrophosphate_H2O7P2 + AMP_C10H13N5O7P + Palmitoyl-CoA_C37H63N7O17P3S | cytosol | 6.2.1.3 | peg.1027 or peg.2859 or peg.417 or peg.1036 or peg.1829 or peg.1720 | -
G3PAT160_c: palmitoyl-glycerol-3-phosphate O-acyltransferase | sn-Glycerol 3-phosphate + Palmitoyl-CoA_C37H63N7O17P3S → CoA_C21H33N7O16P3S + 1-hexadecanoyl-sn-glycerol 3-phosphate | cytosol | 2.3.1.15 | peg.1591 and peg.1810 | -
rxn10211: palmitoyl-1-acylglycerol-3-phosphate O-acyltransferase | Palmitoyl-CoA_C37H63N7O17P3S + 1-hexadecanoyl-sn-glycerol 3-phosphate → CoA_C21H33N7O16P3S + 1,2-dihexadecanoyl-sn-glycerol 3-phosphate | cytosol | 2.3.1.51 | peg.954 | -
glyatx: Succinyl-CoA:glycine C-succinyl-transferase(decarboxylating) | Acetyl-CoA_C23H35N7O17P3S + Glycine_C2H5NO2 ⇌ CoA_C21H33N7O16P3S + L-2-Amino-3-oxobutanoic acid | cytosol | 2.3.1.29 | peg.1703 | -
AOBUTDs: L-2-amino-3-oxobutanoate decarboxylation (spontaneous) | H+_H + L-2-Amino-3-oxobutanoic acid → CO2_CO2 + Aminoacetone_C3H8NO | cytosol | 1.1.1.381 | none (spontaneous) | -
THRDm: L-Threonine:NAD+ oxidoreductase | NAD+_C21H26N7O14P2 + L-Threonine_C4H9NO3 ⇌ NADH_C21H27N7O14P2 + H+_H + L-2-Amino-3-oxobutanoic acid | cytosol | 1.1.1.103 | peg.1702 | -
rxn10330: isotetradecanoyl-lysylphosphatidylglycerol synthesis | ATP_C10H13N5O13P3 + L-Lysine_C6H15N2O2 + H+_H + Diisotetradecanoylphosphatidylglycerol → Pyrophosphate_H2O7P2 + AMP_C10H13N5O7P + Isotetradecanoyllysylphophatidylglycerol | cytosol | - | MANUAL or OPEN or PROBLEM | -
galt: UTP:alpha-D-hexose-1-phosphate uridylyltransferase | UTP_C9H12N2O15P3 + alpha-D-Galactose 1-phosphate ⇌ Pyrophosphate_H2O7P2 + UDP-D-galactose_C15H22N2O17P2 | cytosol | 2.7.7.10 | peg.3824 | -
NNATrm: ATP:nicotinamide-nucleotide adenylyltransferase | ATP_C10H13N5O13P3 + Nicotinate D-ribonucleotide ⇌ Pyrophosphate_H2O7P2 + Deamino-NAD+_C21H24N6O15P2 | cytosol | 2.7.7.1 | peg.2567 | -
NADS1n: Deamino-NAD+:ammonia ligase (AMP-forming) | ATP_C10H13N5O13P3 + NH3_H4N + Deamino-NAD+_C21H24N6O15P2 → NAD+_C21H26N7O14P2 + Pyrophosphate_H2O7P2 + AMP_C10H13N5O7P | cytosol | 6.3.1.5 | peg.314 | -
R_LCADm: (S)-lactaldehyde:NAD+ oxidoreductase | H2O_H2O + NAD+_C21H26N7O14P2 + (S)-Lactaldehyde_C3H6O2 ⇌ NADH_C21H27N7O14P2 + 2 H+_H + (S)-Lactate_C3H5O3 | cytosol | 1.2.1.22 | peg.3125 | -
R_PYRt2rpp: Pyruvate transport via proton symport | Pyruvate_C3H3O3 [extracellular] + H+_H [extracellular] ⇌ Pyruvate_C3H3O3 [cytosol] + H+_H [cytosol] | several | - | BIOLOGIN or OPEN or PROBLEM | -
rxn05435: 8-methyl-trans-dec-2-enoyl-ACP:NAD+ oxidoreductase (A-specific) | NADH_C21H27N7O14P2 + H+_H + 8-methyl-trans-dec-2-enoyl-ACP → NAD+_C21H26N7O14P2 + 8-methyl-decanoyl-ACP | cytosol | 1.3.1.0 | peg.1173 or peg.2682 | -
IMPD_c: IMP:NAD+ oxidoreductase | H2O_H2O + NAD+_C21H26N7O14P2 + IMP_C10H12N4O8P ⇌ NADH_C21H27N7O14P2 + H+_H + Xanthosine 5'-phosphate | cytosol | 1.1.1.205 | peg.9 | -
PUNP5: inosine:orthophosphate ribosyltransferase | Orthophosphate_HO4P + H+_H + Inosine_C10H12N4O5 ⇌ Hypoxanthine_C5H4N4O + alpha-D-Ribose 1-phosphate | cytosol | 2.4.2.1 | peg.2354 or peg.1967 | -
HXPRTg: IMP:pyrophosphate phosphoribosyltransferase | 5-Phospho-alpha-D-ribose 1-diphosphate + Hypoxanthine_C5H4N4O → Pyrophosphate_H2O7P2 + IMP_C10H12N4O8P | cytosol | 2.4.2.8 | peg.68 | -
adss: IMP:L-aspartate ligase (GDP-forming) | GTP_C10H13N5O14P3 + L-Aspartate_C4H6NO4 + IMP_C10H12N4O8P → Orthophosphate_HO4P + GDP_C10H13N5O11P2 + 2 H+_H + N6-(1,2-Dicarboxyethyl)-AMP_C14H15N5O11P | cytosol | 6.3.4.4 | peg.4048 | -
nadk1: NAD kinase (GTP) | NAD+_C21H26N7O14P2 + GTP_C10H13N5O14P3 ⇌ NADP+_C21H26N7O17P3 + GDP_C10H13N5O11P2 | cytosol | 2.7.1.23 | peg.1162 | -
R_RNDR2n: Ribonucleotide reductase: GDP | GDP_C10H13N5O11P2 + trdrd_C6H9NO2R2S2 → H2O_H2O + dGDP_C10H13N5O10P2 + trdox_C6H7NO2R2S2 | cytosol | 1.17.4.1 | peg.1741 and peg.1742 and peg.1743 | -
R_DGUPP: dGTP:uridine 5'-phosphotransferase | dGTP_C10H13N5O13P3 + Uridine_C9H12N2O6 ⇌ UMP_C9H12N2O9P + dGDP_C10H13N5O10P2 | cytosol | 2.7.1.48 | peg.2736 | -
R_NADK3: NAD kinase (dGTP) | NAD+_C21H26N7O14P2 + dGTP_C10H13N5O13P3 ⇌ NADP+_C21H26N7O17P3 + dGDP_C10H13N5O10P2 | cytosol | 2.7.1.23 | peg.1162 | -
mthfd: 5,10-methylenetetrahydrofolate:NADP+ oxidoreductase | NADP+_C21H26N7O17P3 + 5,10-Methylenetetrahydrofolate_C20H21N7O6 ⇌ NADPH_C21H27N7O17P3 + 5,10-Methenyltetrahydrofolate_C20H20N7O6 | cytosol | 1.5.1.5 | peg.2435 | -
R_MTHFC: 5,10-Methenyltetrahydrofolate 5-hydrolase(decyclizing) | H2O_H2O + 5,10-Methenyltetrahydrofolate_C20H20N7O6 ⇌ H+_H + 10-Formyltetrahydrofolate_C20H21N7O7 | cytosol | 3.5.4.9 | peg.2435 | -
R_GARFT: 10-Formyltetrahydrofolate:5'-phosphoribosylglycinamide | 10-Formyltetrahydrofolate_C20H21N7O7 + 5'-Phosphoribosylglycinamide_C7H15N2O8P → H+_H + Tetrahydrofolate_C19H21N7O6 + 5'-Phosphoribosyl-N-formylglycinamide_C8H14N2O9P | cytosol | 2.1.2.2 | peg.652 | -
rxn12519: Carbamoyl phosphate transport in via proton symport | 2 H+_H [extracellular] + Carbamoyl phosphate [extracellular] ⇌ 2 H+_H [cytosol] + Carbamoyl phosphate [cytosol] | several | - | BIOLOGIN or OPEN or PROBLEM | -
ALPHNH: Urea-1-carboxylate amidohydrolase | H2O_H2O + 3 H+_H + Urea-1-carboxylate_C2H3N2O3 → 2 CO2_CO2 + 2 NH3_H4N | cytosol | 3.5.1.54 | peg.409 | -
R_GLNSP3: Undecaprenyl-diphospho-N-acetylmuramoyl-(N-acetylglucosamine)- | ATP_C10H13N5O13P3 + NH3_H4N + Undecaprenyl-diphospho-N-acetylmuramoyl-(N-acetylglucosamine)-L- alanyl-D-glutamyl-meso-2,6-diaminopimeloyl-D-alanyl-D-alanine → ADP_C10H13N5O10P2 + Orthophosphate_HO4P + H+_H + Undecaprenyl-diphospho-N-acetylmuramoyl-(N-acetylglucosamine)-L- alanyl-D-glutaminyl-meso-2,6-diaminopimeloyl-D-alanyl-D-alanine | cytosol | 6.3.1.2 | peg.1750 | -
rxn11399: L-Gulonolactone transport in via proton symport | H+_H [extracellular] + L-Gulono-1,4-lactone_C6H10O6 [extracellular] ⇌ H+_H [cytosol] + L-Gulono-1,4-lactone_C6H10O6 [cytosol] | several | - | BIOLOGIN or OPEN or PROBLEM | -
palat2: Palatinose transport in via proton symport | H+_H [extracellular] + Palatinose_C12H22O11 [extracellular] ⇌ H+_H [cytosol] + Palatinose_C12H22O11 [cytosol] | several | - | BIOLOGIN or OPEN or PROBLEM | -
rxn10329: anteisoheptadecanoyl-lysylphosphatidylglycerol synthesis | ATP_C10H13N5O13P3 + L-Lysine_C6H15N2O2 + H+_H + Dianteisoheptadecanoylphosphatidylglycerol → Pyrophosphate_H2O7P2 + AMP_C10H13N5O7P + Anteisoheptadecanoyllysylphophatidylglycerol | cytosol | - | MANUAL or OPEN or PROBLEM | -
rxn10221: anteisoheptadecanoyl-phosphatidate cytidylyltransferase | CTP_C9H13N3O14P3 + 1,2-dianteisoheptadecanoyl-sn-glycerol 3-phosphate ⇌ Pyrophosphate_H2O7P2 + CDP-1,2-dianteisoheptadecanoylglycerol | cytosol | 2.7.7.41 | peg.1657 | -
rxn10227: anteisoheptadecanoyl-CDPdiacylglycerol-serine O-phosphatidyltransferase | L-Serine_C3H7NO3 + CDP-1,2-dianteisoheptadecanoylglycerol → CMP_C9H13N3O8P + H+_H + Dianteisoheptadecanoylphosphatidylserine | cytosol | 2.7.8.8 | peg.228 | -
rxn05410: 4-methyl-3-oxo-pentanoyl-ACP:NADP+ oxidoreductase | NADPH_C21H27N7O17P3 + H+_H + 4-methyl-3-oxo-pentanoyl-ACP ⇌ NADP+_C21H26N7O17P3 + 4-methyl-3-hydroxy-pentanoyl-ACP | cytosol | 1.1.1.0 | peg.1593 | -
rxn05411: 4-methyl-3-hydroxy-pentanoyl-ACP hydro-lyase | 4-methyl-3-hydroxy-pentanoyl-ACP ⇌ H2O_H2O + 4-methyl-trans-pent-2-enoyl-ACP | cytosol | 4.2.1.0 | peg.3644 | -
NTD3: 2'-Deoxycytidine 5'-monophosphate phosphohydrolase | H2O_H2O + dCMP_C9H13N3O7P → Orthophosphate_HO4P + H+_H + Deoxycytidine_C9H13N3O4 | cytosol | 3.1.3.5 | peg.784 or peg.733 | -
DCYTt2pp: Deoxycytidine ion-coupled transport | H+_H [extracellular] + Deoxycytidine_C9H13N3O4 [extracellular] ⇌ H+_H [cytosol] + Deoxycytidine_C9H13N3O4 [cytosol] | several | - | peg.3946 or peg.3907 or peg.3224 | -
glcurt2rpp: glucuronate transport in via proton symport | H+_H [extracellular] + D-Glucuronate_C6H9O7 [extracellular] ⇌ H+_H [cytosol] + D-Glucuronate_C6H9O7 [cytosol] | several | - | peg.1237 | -
gui1: D-Glucuronate ketol-isomerase | D-Glucuronate_C6H9O7 ⇌ D-Fructuronate_C6H9O7 | cytosol | 5.3.1.12 | peg.1231 | -
R_MANAO: D-Mannonate:NAD+ 5-oxidoreductase | NAD+_C21H26N7O14P2 + D-Mannonate_C6H11O7 ⇌ NADH_C21H27N7O14P2 + H+_H + D-Fructuronate_C6H9O7 | cytosol | 1.1.1.57 | peg.1236 | -
gsnt2pp: Guanosine ion-coupled transport | H+_H [extracellular] + Guanosine_C10H13N5O5 [extracellular] ⇌ H+_H [cytosol] + Guanosine_C10H13N5O5 [cytosol] | several | - | peg.3876 or peg.3654 | -
rxn05716: O-Phosphoryl-Ethanolamine transport in via proton symport | H+_H [extracellular] + Ethanolamine phosphate [extracellular] ⇌ H+_H [cytosol] + Ethanolamine phosphate [cytosol] | several | - | BIOLOGIN or OPEN or PROBLEM | -
R_r0186: Ethanolamine-phosphate phospho-lyase (deaminating) | H2O_H2O + Ethanolamine phosphate → Orthophosphate_HO4P + NH3_H4N + H+_H + Acetaldehyde_C2H4O | cytosol | 4.2.3.2 | GROWMATCH | -
rxn09953: Acetoin dehydrogenase | NADH_C21H27N7O14P2 + Acetyl-CoA_C23H35N7O17P3S + H+_H + Acetaldehyde_C2H4O → NAD+_C21H26N7O14P2 + CoA_C21H33N7O16P3S + Acetoin_C4H8O2 | cytosol | 2.3.1.190 | peg.806 and peg.807 and peg.808 and peg.809 | -
rxn06335: (S)-2-methylbutanoyl-CoA:enzyme N6-(dihydrolipoyl)lysine | Dihydrolipoamide_C8H17NOS2 + 2-Methylbutanoyl-CoA_C26H41N7O17P3S ⇌ CoA_C21H33N7O16P3S + S-(2-Methylbutanoyl)-dihydrolipoamide-E | cytosol | 2.3.1.168 | peg.2407 | -
ACACt2pp: Acetyl-CoA:acetyl-CoA C-acetyltransferase | Acetyl-CoA_C23H35N7O17P3S + Butanoyl-CoA_C25H39N7O17P3S ⇌ CoA_C21H33N7O16P3S + 3-Oxohexanoyl-CoA_C27H41N7O18P3S | cytosol | 2.3.1.9 | peg.3288 or peg.1035 or peg.2421 | -
HACD2i: (S)-Hydroxyhexanoyl-CoA:NAD+ oxidoreductase | NAD+_C21H26N7O14P2 + (S)-Hydroxyhexanoyl-CoA_C27H43N7O18P3S ⇌ NADH_C21H27N7O14P2 + H+_H + 3-Oxohexanoyl-CoA_C27H41N7O18P3S | cytosol | 1.1.1.35 | peg.3289 | -
rxn05661: TMP transport in/out via proton symport | H+_H [extracellular] + Trimetaphosphate_O9P3 [extracellular] ⇌ H+_H [cytosol] + Trimetaphosphate_O9P3 [cytosol] | several | - | BIOLOGIN or OPEN or PROBLEM | -
rxn05500: L-arabinose transport via proton symport | H+_H [extracellular] + L-Arabinose [extracellular] ⇌ H+_H [cytosol] + L-Arabinose [cytosol] | several | - | peg.3402 | -
rxn09988: alpha-N-arabinofuranosidase | 2 H2O_H2O + alpha-L-Arabinan_C15H26O13 ⇌ 3 L-Arabinose | cytosol | 3.2.1.55 | peg.2875 or peg.2854 | -
rxn01292: L-Arabinose ketol-isomerase | L-Arabinose ⇌ L-Ribulose_C5H10O5 | cytosol | 5.3.1.4 | peg.2883 | -
rxn01290: L-Arabitol:NAD+ 1-oxidoreductase | NAD+_C21H26N7O14P2 + L-Arabitol_C5H12O5 ⇌ NADH_C21H27N7O14P2 + H+_H + L-Arabinose | cytosol | 1.1.1.21 | GROWMATCH | -
R_DSERt2pp: D-serine transport in/out via proton symport | H+_H [extracellular] + D-Serine_C3H7NO3 [extracellular] ⇌ H+_H [cytosol] + D-Serine_C3H7NO3 [cytosol] | several | - | peg.562 or peg.2712 | -
tartdc: (R,R)-Tartrate carboxy-lyase | H+_H + (R,R)-Tartaric acid → CO2_CO2 + D-Glycerate_C3H5O4 | cytosol | 4.1.1.73 | peg.401 | -
TRSARyr: (R)-Glycerate:NADP+ oxidoreductase | NADP+_C21H26N7O17P3 + D-Glycerate_C3H5O4 ⇌ NADPH_C21H27N7O17P3 + H+_H + 2-Hydroxy-3-oxopropanoate_C3H3O4 | cytosol | 1.1.1.60 | peg.1398 | -
trsarr: (R)-Glycerate:NAD+ oxidoreductase | NAD+_C21H26N7O14P2 + D-Glycerate_C3H5O4 ⇌ NADH_C21H27N7O14P2 + H+_H + 2-Hydroxy-3-oxopropanoate_C3H3O4 | cytosol | 1.1.1.60 | peg.1398 | -
urit2: Uridine ion-coupled transport | H+_H [extracellular] + Uridine_C9H12N2O6 [extracellular] ⇌ H+_H [cytosol] + Uridine_C9H12N2O6 [cytosol] | several | - | peg.3224 or peg.3907 or peg.3946 | -
aoxsr: 6-Carboxyhexanoyl-CoA:L-alanine C-carboxyhexanoyltransferase | L-Alanine_C3H7NO2 + H+_H + 6-Carboxyhexanoyl-CoA_C28H42N7O19P3S → CoA_C21H33N7O16P3S + CO2_CO2 + 8-Amino-7-oxononanoate_C9H17NO3 | cytosol | 2.3.1.47 | peg.3025 | -
amaot_m: S-Adenosyl-L-methionine:8-amino-7-oxononanoate aminotransferase | S-Adenosyl-L-methionine_C15H23N6O5S + 8-Amino-7-oxononanoate_C9H17NO3 ⇌ 7,8-Diaminononanoate_C9H21N2O2 + S-Adenosyl-4-methylthio-2-oxobutanoate_C15H19N5O6S | cytosol | 2.6.1.62 | peg.3026 | -
rxn09448: fatty-acid--CoA ligase (octadecenoate) | ATP_C10H13N5O13P3 + CoA_C21H33N7O16P3S + H+_H + octadecenoate → Pyrophosphate_H2O7P2 + AMP_C10H13N5O7P + Octadecenoyl-CoA_C39H65N7O17P3S | cytosol | 6.2.1.3 | peg.1027 or peg.2859 or peg.1829 or peg.1036 or peg.1720 or peg.417 | -
r0391: Nicotinate D-ribonucleotide:pyrophosphate phosphoribosyltransferase | Pyrophosphate_H2O7P2 + Nicotinate D-ribonucleotide ⇌ H+_H + 5-Phospho-alpha-D-ribose 1-diphosphate + Nicotinate_C6H4NO2 | cytosol | 2.4.2.11 | peg.3178 | -
EAR160y_1: Hexadecanoyl-[acyl-carrier protein:malonyl-CoA | NADPH_C21H27N7O17P3 + H+_H + trans-Hexadec-2-enoyl-[acp]_C27H49N2O8PRS → NADP+_C21H26N7O17P3 + Hexadecanoyl-[acp]_C27H51N2O8PRS | cytosol | 1.3.1.10 | peg.864 | -
R_3OAR140_1: (3R)-3-Hydroxytetradecanoyl-[acyl-carrier-protein]:NADP+ | NADP+_C21H26N7O17P3 + (3R)-3-Hydroxytetradecanoyl-[acyl-carrier protein] ⇌ NADPH_C21H27N7O17P3 + H+_H + 3-Oxotetradecanoyl-[acp]_C25H45N2O9PRS | cytosol | 1.1.1.100 | peg.1593 | -
rxn11407: L-Threonine phosphate transport in via proton symport | H+_H [extracellular] + L-Threonine O-3-phosphate [extracellular] ⇌ H+_H [cytosol] + L-Threonine O-3-phosphate [cytosol] | several | - | BIOLOGIN or OPEN or PROBLEM | -
R_BALAt2pp: beta-Alanine transport in via proton symport | H+_H [extracellular] + beta-Alanine_C3H7NO2 [extracellular] ⇌ H+_H [cytosol] + beta-Alanine_C3H7NO2 [cytosol] | several | - | peg.562 | -
PANTS: (R)-Pantoate:beta-alanine ligase (AMP-forming) | ATP_C10H13N5O13P3 + beta-Alanine_C3H7NO2 + (R)-Pantoate_C6H11O4 → Pyrophosphate_H2O7P2 + AMP_C10H13N5O7P + Pantothenate_C9H16NO5 | cytosol | 6.3.2.1 | peg.2246 | -
PNTOt6: PNTOt2 | H+_H [extracellular] + Pantothenate_C9H16NO5 [extracellular] ⇌ H+_H [cytosol] + Pantothenate_C9H16NO5 [cytosol] | several | - | peg.3829 | -
rxn05326: Hexanoyl-[acyl-carrier protein]:malonyl-CoA | NADH_C21H27N7O14P2 + H+_H + trans-Hex-2-enoyl-[acp]_C17H29N2O8PRS → NAD+_C21H26N7O14P2 + Hexanoyl-[acp]_C17H31N2O8PRS | cytosol | 1.3.1.9 | peg.1173 or peg.2682 | -
R_HMR_3096: (S)-Hydroxyoctanoyl-CoA:NAD+ oxidoreductase | NAD+_C21H26N7O14P2 + (S)-Hydroxyoctanoyl-CoA_C29H47N7O18P3S ⇌ NADH_C21H27N7O14P2 + H+_H + 3-Oxooctanoyl-CoA_C29H45N7O18P3S | cytosol | 1.1.1.35 | peg.3289 | -
rxn05612: melibiose transport in via symport | H+_H [extracellular] + Melibiose_C12H22O11 [extracellular] ⇌ H+_H [cytosol] + Melibiose_C12H22O11 [cytosol] | several | - | peg.1232 | -
xylt2pp: D-xylose transport in via proton symport | H+_H [extracellular] + D-Xylose_C5H10O5 [extracellular] ⇌ H+_H [cytosol] + D-Xylose_C5H10O5 [cytosol] | several | - | peg.1761 or peg.3402 | -
rxn11402: 2',3'-Cyclic UMP transport in via proton symport | H+_H [extracellular] + 2',3'-Cyclic UMP [extracellular] ⇌ H+_H [cytosol] + 2',3'-Cyclic UMP [cytosol] | several | - | BIOLOGIN or OPEN or PROBLEM | -
R_BTDt6_RR: Butanediol transport in/out via proton symport | H+_H [extracellular] + (R,R)-Butane-2,3-diol_C4H10O2 [extracellular] ⇌ H+_H [cytosol] + (R,R)-Butane-2,3-diol_C4H10O2 [cytosol] | several | - | MANUAL or OPEN or PROBLEM | -
rxn05387: 5-methyl-trans-hex-2-enoyl-ACP:NADP+ oxidoreductase (A-specific) | NADPH_C21H27N7O17P3 + H+_H + 5-methyl-trans-hex-2-enoyl-ACP → NADP+_C21H26N7O17P3 + 5-methyl-hexanoyl-ACP | cytosol | 1.3.1.0 | peg.864 | -
rxn05388: 5-methyl-hexanoyl-ACP:malonyl-[acyl-carrier-protein] C-acyltransferase (decarboxylating) | H+_H + Malonyl-[acyl-carrier protein] + 5-methyl-hexanoyl-ACP → CO2_CO2 + Acyl-carrier protein + 7-methyl-3-oxo-octanoyl-ACP | cytosol | 2.3.1.0 | (peg.1134 and peg.1135) or (peg.1017 and peg.1135) | -
rxn05389: 7-methyl-3-oxo-octanoyl-ACP:NADP+ oxidoreductase | NADPH_C21H27N7O17P3 + H+_H + 7-methyl-3-oxo-octanoyl-ACP ⇌ NADP+_C21H26N7O17P3 + 7-methyl-3-hydroxy-octanoyl-ACP | cytosol | 1.1.1.0 | peg.1593 | -
rxn05390: 7-methyl-3-hydroxy-octanoyl-ACP hydro-lyase | 7-methyl-3-hydroxy-octanoyl-ACP ⇌ H2O_H2O + 7-methyl-trans-oct-2-enoyl-ACP | cytosol | 4.2.1.0 | peg.3644 | -
rxn05440: 7-methyl-trans-oct-2-enoyl-ACP:NAD+ oxidoreductase (A-specific) | NADH_C21H27N7O14P2 + H+_H + 7-methyl-trans-oct-2-enoyl-ACP → NAD+_C21H26N7O14P2 + 7-methyl-octanoyl-ACP | cytosol | 1.3.1.0 | peg.1173 or peg.2682 | -
R_PUTA3: L-Glutamate 5-semialdehyde:NAD+ oxidoreductase | H2O_H2O + NAD+_C21H26N7O14P2 + L-Glutamate 5-semialdehyde ⇌ NADH_C21H27N7O14P2 + L-Glutamate_C5H8NO4 + 2 H+_H | cytosol | 1.5.1.12 | peg.3784 or peg.322 | -
r0648: (5-Glutamyl)-peptide:amino-acid 5-glutamyltransferase | L-Glutamate_C5H8NO4 + 3-Cyano-L-alanine_C4H6N2O2 ⇌ H2O_H2O + gamma-Glutamyl-beta-cyanoalanine_C9H12N3O5 | cytosol | 2.3.2.2 | peg.1845 | -
glcglycabcpp_syn: 2-(beta-D-Glucosyl)-sn-glycerol ABC transport | H2O_H2O [cytosol] + ATP_C10H13N5O13P3 [cytosol] + 2-(beta-D-Glucosyl)-sn-glycerol_C9H18O8 [extracellular] → ADP_C10H13N5O10P2 [cytosol] + Orthophosphate_HO4P [cytosol] + H+_H [cytosol] + 2-(beta-D-Glucosyl)-sn-glycerol_C9H18O8 [cytosol] | several | - | (peg.3157 and peg.3158 and peg.3159 and peg.3160) or (peg.3030 and peg.3031 and peg.3032) or (peg.3261 and peg.3264 and peg.3265 and peg.3266) | -
3ampt6: 3'-AMP transport in/out via proton symport | H+_H [extracellular] + 3'-AMP_C10H13N5O7P [extracellular] ⇌ H+_H [cytosol] + 3'-AMP_C10H13N5O7P [cytosol] | several | - | BIOLOGIN or OPEN or PROBLEM | -
R_3NUCLE1: 3'-Adenosine monophosphate phosphohydrolase | H2O_H2O + 3'-AMP_C10H13N5O7P → Orthophosphate_HO4P + H+_H + Adenosine_C10H13N5O4 | cytosol | 3.1.3.6 | peg.784 or peg.733 | -
r0276: NADH:guanosine-5'-phosphate oxidoreductase(deaminating) | NADPH_C21H27N7O17P3 + 2 H+_H + GMP_C10H13N5O8P → NADP+_C21H26N7O17P3 + NH3_H4N + IMP_C10H12N4O8P | cytosol | 1.7.1.7 | peg.3219 | -
NTD11: Inosine 5'-monophosphate phosphohydrolase | H2O_H2O + IMP_C10H12N4O8P → Orthophosphate_HO4P + H+_H + Inosine_C10H12N4O5 | cytosol | 3.1.3.5 | peg.784 or peg.733 | -
HADPCOADH3: (S)-3-hydroxyacyl-CoA:NAD+ oxidoreductase | NAD+_C21H26N7O14P2 + (3S)-3-Hydroxyadipyl-CoA_C27H40N7O20P3S ⇌ NADH_C21H27N7O14P2 + H+_H + 3-Oxoadipyl-CoA_C27H38N7O20P3S | cytosol | 1.1.1.35 | peg.3289 | -
HADH120_x: (S)-3-Hydroxydodecanoyl-CoA:NAD+ oxidoreductase | NAD+_C21H26N7O14P2 + (S)-3-Hydroxydodecanoyl-CoA_C33H55N7O18P3S ⇌ NADH_C21H27N7O14P2 + H+_H + 3-Oxododecanoyl-CoA_C33H53N7O18P3S | cytosol | 1.1.1.35 | peg.3289 | -
R_ACACT5r: Decanoyl-CoA:acetyl-CoA C-acyltransferase | Acetyl-CoA_C23H35N7O17P3S + Decanoyl-CoA_C31H51N7O17P3S ⇌ CoA_C21H33N7O16P3S + 3-Oxododecanoyl-CoA_C33H53N7O18P3S | cytosol | 2.3.1.16 | peg.3288 or peg.1035 or peg.2421 | -
chcoal: 6-Carboxyhyxanoate:CoA ligase (AMP-forming) | ATP_C10H13N5O13P3 + CoA_C21H33N7O16P3S + H+_H + 6-Carboxyhexanoate_C7H10O4 → Pyrophosphate_H2O7P2 + AMP_C10H13N5O7P + 6-Carboxyhexanoyl-CoA_C28H42N7O19P3S | cytosol | 6.2.1.14 | peg.3027 | -
GLGC: ATP:alpha-D-glucose-1-phosphate adenyltransferase | ATP_C10H13N5O13P3 + D-Glucose 1-phosphate ⇌ Pyrophosphate_H2O7P2 + ADP-glucose_C16H23N5O15P2 | cytosol | 2.7.7.27 | peg.3099 and peg.3100 | -
rxn05295: mRNA synthesis | 0.7706 ATP_C10H13N5O13P3 + 0.9496 GTP_C10H13N5O14P3 + 0.5853 CTP_C9H13N3O14P3 + 0.6331 UTP_C9H12N2O15P3 ⇌ 2.9386 Pyrophosphate_H2O7P2 + mRNA | cytosol | - | peg.143 and peg.107 and peg.108 and peg.2524 and peg.2249 and peg.893 and peg.1595 and peg.4111 and peg.1605 and peg.2752 and peg.4047 and peg.4046 and peg.951 and peg.1663 | -
G1PUT_c: UTP:alpha-D-glucose-1-phosphate uridylyltransferase | UTP_C9H12N2O15P3 + D-Glucose 1-phosphate ⇌ Pyrophosphate_H2O7P2 + UDP-glucose_C15H22N2O17P2 | cytosol | 2.7.7.9 | peg.1821 or peg.3088 or peg.3576 or peg.3573 | -
dasyn160: CDP-diacylglycerol synthetase (n-C16:0) | CTP_C9H13N3O14P3 + 1,2-dihexadecanoyl-sn-glycerol 3-phosphate ⇌ Pyrophosphate_H2O7P2 + CDP-1,2-dihexadecanoylglycerol_C44H79N3O15P2 | cytosol | 2.7.7.41 | peg.1657 | -
PSSA160: Phosphatidylserine syntase (n-C16:0) | L-Serine_C3H7NO3 + CDP-1,2-dihexadecanoylglycerol_C44H79N3O15P2 → CMP_C9H13N3O8P + H+_H + phosphatidylserine dihexadecanoyl | cytosol | 2.7.8.8 | peg.228 | -
R_OMPDC: Orotidine-5'-phosphate carboxy-lyase | H+_H + Orotidine 5'-phosphate → CO2_CO2 + UMP_C9H12N2O9P | cytosol | 4.1.1.23 | peg.1557 | -
URIK3: ITP:uridine 5'-phosphotransferase | ITP_C10H12N4O14P3 + Uridine_C9H12N2O6 ⇌ IDP_C10H12N4O11P2 + UMP_C9H12N2O9P | cytosol | 2.7.1.48 | peg.2736 | -
TECA4S: Minor teichoic acid synthesis (n=30) | H2O_H2O + 30 UDP-glucose_C15H22N2O17P2 + 30 UDP-N-acetyl-D-galactosamine_C17H25N3O17P2 ⇌ 30 UDP_C9H12N2O12P2 + 30 UMP_C9H12N2O9P + tcam_C420H692N30O391P30 | cytosol | - | peg.3574 or peg.3575 | -
rxn10281: myristoyl-UDP-glucosyltransferase (monoglucosyl) | UDP-glucose_C15H22N2O17P2 + 1,2-Diacyl-sn-glycerol ditetradecanoyl ⇌ UDP_C9H12N2O12P2 + Monoglucosyl-1,2 dimyristoylglycerol | cytosol | - | peg.1337 | -
rxn10299: myristoyl-lipoteichoic acid synthesis (n=24), linked, glucose substituted | 24 UDP-glucose_C15H22N2O17P2 + Myristoyllipoteichoic acid (n=24), linked, unsubstituted ⇌ 24 UDP_C9H12N2O12P2 + Myristoyllipoteichoic acid (n=24), linked, glucose substituted | cytosol | 2.4.1.52 | peg.3580 | -
rxn10300: stearoyl-lipoteichoic acid synthesis (n=24), linked, glucose substituted | 24 UDP-glucose_C15H22N2O17P2 + Stearoyllipoteichoic acid (n=24), linked, unsubstituted ⇌ 24 UDP_C9H12N2O12P2 + Stearoyllipoteichoic acid (n=24), linked, glucose substituted | cytosol | 2.4.1.52 | peg.3580 | -
rxn10278: anteisopentadecanoyl-UDP-glucosyltransferase (diglucosyl) | UDP-glucose_C15H22N2O17P2 + Monoglucosyl-1,2 dianteisopentadecanoylglycerol ⇌ UDP_C9H12N2O12P2 + Diglucosyl-1,2 dianteisopentadecanoylglycerol | cytosol | - | peg.2198 | -
rxn10251: anteisopentadecanoyl-UDP-glucosyltransferase (triglucosyl) | UDP-glucose_C15H22N2O17P2 + Diglucosyl-1,2 dianteisopentadecanoylglycerol ⇌ UDP_C9H12N2O12P2 + Triglucosyl-1,2 dianteisopentadecanoylglycerol | cytosol | - | MANUAL or OPEN or PROBLEM | -
rxn10280: palmitoyl-UDP-glucosyltransferase (monoglucosyl) | UDP-glucose_C15H22N2O17P2 + 1,2-Diacyl-sn-glycerol dihexadecanoyl ⇌ UDP_C9H12N2O12P2 + Monoglucosyl-1,2 dipalmitoylglycerol | cytosol | - | peg.1337 | -
rxn10271: palmitoyl-UDP-glucosyltransferase (diglucosyl) | UDP-glucose_C15H22N2O17P2 + Monoglucosyl-1,2 dipalmitoylglycerol ⇌ UDP_C9H12N2O12P2 + Diglucosyl-1,2 dipalmitoylglycerol | cytosol | - | peg.2198 | -
rxn10244: palmitoyl-UDP-glucosyltransferase (triglucosyl) | UDP-glucose_C15H22N2O17P2 + Diglucosyl-1,2 dipalmitoylglycerol ⇌ UDP_C9H12N2O12P2 + Triglucosyl-1,2 dipalmitoylglycerol | cytosol | - | MANUAL or OPEN or PROBLEM | -
rxn10275: anteisoheptadecanoyl-UDP-glucosyltransferase (diglucosyl) | UDP-glucose_C15H22N2O17P2 + Monoglucosyl-1,2 dianteisoheptadecanoylglycerol ⇌ UDP_C9H12N2O12P2 + Diglucosyl-1,2 dianteisoheptadecanoylglycerol | cytosol | - | peg.2198 | -
rxn10248: anteisoheptadecanoyl-UDP-glucosyltransferase (triglucosyl) | UDP-glucose_C15H22N2O17P2 + Diglucosyl-1,2 dianteisoheptadecanoylglycerol ⇌ UDP_C9H12N2O12P2 + Triglucosyl-1,2 dianteisoheptadecanoylglycerol | cytosol | - | MANUAL or OPEN or PROBLEM | -
rxn10307: palmitoyl-lipoteichoic acid synthesis (n=24), linked, N-acetylglucosamine substituted | 24 UDP-N-acetyl-D-glucosamine_C17H25N3O17P2 + Palmitoyllipoteichoic acid (n=24), linked, unsubstituted ⇌ 24 UDP_C9H12N2O12P2 + Palmitoyllipoteichoic acid (n=24), linked, N-acetyl-D-glucosamine | cytosol | 2.7.8.- | peg.3559 | -
rxn10308: myristoyl-lipoteichoic acid synthesis (n=24), linked, N-acetylglucosamine substituted | 24 UDP-N-acetyl-D-glucosamine_C17H25N3O17P2 + Myristoyllipoteichoic acid (n=24), linked, unsubstituted ⇌ 24 UDP_C9H12N2O12P2 + Myristoyllipoteichoic acid (n=24), linked, N-acetyl-D-glucosamine | cytosol | 2.7.8.- | peg.3559 | -
rxn10302: anteisoheptadecanoyl-lipoteichoic acid synthesis (n=24), linked, glucose substituted | 24 UDP-glucose_C15H22N2O17P2 + Anteisoheptadecanoyllipoteichoic acid (n=24), linked, unsubstituted ⇌ 24 UDP_C9H12N2O12P2 + Anteisoheptadecanoyllipoteichoic acid (n=24), linked, glucose substituted | cytosol | 2.4.1.52 | peg.3580 | -
rxn10311: anteisoheptadecanoyl-lipoteichoic acid synthesis (n=24), linked, N-acetylglucosamine substituted | 24 UDP-N-acetyl-D-glucosamine_C17H25N3O17P2 + Anteisoheptadecanoyllipoteichoic acid (n=24), linked, unsubstituted ⇌ 24 UDP_C9H12N2O12P2 + Anteisoheptadecanoyllipoteichoic acid (n=24), linked, N-acetyl-D-glucosamine | cytosol | 2.7.8.- | peg.3559 | -
rxn10285: isotetradecanoyl-UDP-glucosyltransferase (monoglucosyl) | UDP-glucose_C15H22N2O17P2 + 1,2-Diisotetradecanoyl-sn-glycerol ⇌ UDP_C9H12N2O12P2 + Monoglucosyl-1,2 diisotetradecanoylglycerol | cytosol | - | peg.1337 | -
rxn10276: isotetradecanoyl-UDP-glucosyltransferase (diglucosyl) | UDP-glucose_C15H22N2O17P2 + Monoglucosyl-1,2 diisotetradecanoylglycerol ⇌ UDP_C9H12N2O12P2 + Diglucosyl-1,2 diisotetradecanoylglycerol | cytosol | - | peg.2198 | -
rxn10249: isotetradecanoyl-UDP-glucosyltransferase (triglucosyl) | UDP-glucose_C15H22N2O17P2 + Diglucosyl-1,2 diisotetradecanoylglycerol ⇌ UDP_C9H12N2O12P2 + Triglucosyl-1,2 diisotetradecanoylglycerol | cytosol | - | MANUAL or OPEN or PROBLEM | -
rxn10312: isotetradecanoyl-lipoteichoic acid synthesis (n=24), linked, N-acetylglucosamine substituted | 24 UDP-N-acetyl-D-glucosamine_C17H25N3O17P2 + Isotetradecanoyllipoteichoic acid (n=24), linked, unsubstituted ⇌ 24 UDP_C9H12N2O12P2 + Isotetradecanoyllipoteichoic acid (n=24), linked, N-acetyl-D-glucosamine | cytosol | 2.7.8.- | peg.3559 | -
R_UDUPP: UTP:uridine 5'-phosphotransferase | UTP_C9H12N2O15P3 + Uridine_C9H12N2O6 ⇌ UDP_C9H12N2O12P2 + UMP_C9H12N2O9P | cytosol | 2.7.1.48 | peg.2736 | -
rxn10273: stearoyl-UDP-glucosyltransferase (diglucosyl) | UDP-glucose_C15H22N2O17P2 + Monoglucosyl-1,2 distearoylglycerol ⇌ UDP_C9H12N2O12P2 + Diglucosyl-1,2 distearoylglycerol | cytosol | - | peg.2198 | -
rxn10246: stearoyl-UDP-glucosyltransferase (triglucosyl) | UDP-glucose_C15H22N2O17P2 + Diglucosyl-1,2 distearoylglycerol ⇌ UDP_C9H12N2O12P2 + Triglucosyl-1,2 distearoylglycerol | cytosol | - | MANUAL or OPEN or PROBLEM | -
rxn10305: anteisopentadecanoyl-lipoteichoic acid synthesis (n=24), linked, glucose substituted | 24 UDP-glucose_C15H22N2O17P2 + Anteisopentadecanoyllipoteichoic acid (n=24), linked, unsubstituted ⇌ 24 UDP_C9H12N2O12P2 + Anteisopentadecanoyllipoteichoic acid (n=24), linked, glucose substituted | cytosol | 2.4.1.52 | peg.3580 | -
rxn10310: isoheptadecanoyl-lipoteichoic acid synthesis (n=24), linked, N-acetylglucosamine substituted | 24 UDP-N-acetyl-D-glucosamine_C17H25N3O17P2 + Isoheptadecanoyllipoteichoic acid (n=24), linked, unsubstituted ⇌ 24 UDP_C9H12N2O12P2 + Isoheptadecanoyllipoteichoic acid (n=24), linked, N-acetyl-D-glucosamine | cytosol | 2.7.8.- | peg.3559 | -
rxn10287: anteisopentadecanoyl-UDP-glucosyltransferase (monoglucosyl) | UDP-glucose_C15H22N2O17P2 + 1,2-Dianteisopentadecanoyl-sn-glycerol ⇌ UDP_C9H12N2O12P2 + Monoglucosyl-1,2 dianteisopentadecanoylglycerol | cytosol | - | peg.1337 | -
rxn10314: anteisopentadecanoyl-lipoteichoic acid synthesis (n=24), linked, N-acetylglucosamine substituted | 24 UDP-N-acetyl-D-glucosamine_C17H25N3O17P2 + Anteisopentadecanoyllipoteichoic acid (n=24), linked, unsubstituted ⇌ 24 UDP_C9H12N2O12P2 + Anteisopentadecanoyllipoteichoic acid (n=24), linked, N-acetyl-D-glucosamine | cytosol | 2.7.8.- | peg.3559 | -
rxn10282: stearoyl-UDP-glucosyltransferase (monoglucosyl) | UDP-glucose_C15H22N2O17P2 + 1,2-Diacyl-sn-glycerol dioctadecanoyl ⇌ UDP_C9H12N2O12P2 + Monoglucosyl-1,2 distearoylglycerol | cytosol | - | peg.1337 | -
RNDR4n: 2'-Deoxyuridine 5'-diphosphate:oxidized-thioredoxin | UDP_C9H12N2O12P2 + trdrd_C6H9NO2R2S2 → H2O_H2O + dUDP_C9H12N2O11P2 + trdox_C6H7NO2R2S2 | cytosol | 1.17.4.1 | peg.1741 and peg.1742 and peg.1743 | -
DUTUP_c: dUTP:uridine 5'-phosphotransferase | Uridine_C9H12N2O6 + dUTP_C9H12N2O14P3 ⇌ UMP_C9H12N2O9P + dUDP_C9H12N2O11P2 | cytosol | 2.7.1.48 | peg.2736 | -
R_PAPPT3: UDPMurAc(oyl-L-Ala-D-gamma-Glu-L-Lys-D-Ala-D-Ala):undecaprenyl- | Undecaprenyl phosphate + UDP-N-acetylmuramoyl-L-alanyl-D-glutamyl-6-carboxy-L-lysyl-D-alanyl- D-alanine ⇌ UMP_C9H12N2O9P + Undecaprenyl-diphospho-N-acetylmuramoyl-L-alanyl-D-glutamyl-meso- 2,6-diaminopimeloyl-D-alanyl-D-alanine | cytosol | 2.7.8.13 | peg.1521 | -
uagpt3: UDP-N-acetylglucosamine-N-acetylmuramyl-(pentapeptide)pyrophosphoryl-undecaprenol N-acetylglucosamine transferase | UDP-N-acetyl-D-glucosamine_C17H25N3O17P2 + Undecaprenyl-diphospho-N-acetylmuramoyl-L-alanyl-D-glutamyl-meso- 2,6-diaminopimeloyl-D-alanyl-D-alanine ⇌ UDP_C9H12N2O12P2 + Undecaprenyl-diphospho-N-acetylmuramoyl-(N-acetylglucosamine)-L- alanyl-D-glutamyl-meso-2,6-diaminopimeloyl-D-alanyl-D-alanine | cytosol | 2.4.1.227 | peg.1524 | -
rxn10315: isohexadecanoyl-lipoteichoic acid synthesis (n=24), linked, N-acetylglucosamine substituted | 24 UDP-N-acetyl-D-glucosamine_C17H25N3O17P2 + Isohexadecanoyllipoteichoic acid (n=24), linked, unsubstituted ⇌ 24 UDP_C9H12N2O12P2 + Isohexadecanoyllipoteichoic acid (n=24), linked, N-acetyl-D-glucosamine | cytosol | 2.7.8.- | peg.3559 | -
rxn10309: stearoyl-lipoteichoic acid synthesis (n=24), linked, N-acetylglucosamine substituted | 24 UDP-N-acetyl-D-glucosamine_C17H25N3O17P2 + Stearoyllipoteichoic acid (n=24), linked, unsubstituted ⇌ 24 UDP_C9H12N2O12P2 + Stearoyllipoteichoic acid (n=24), linked, N-acetyl-D-glucosamine | cytosol | 2.7.8.- | peg.3559 | -
rxn10298: palmitoyl-lipoteichoic acid synthesis (n=24), linked, glucose substituted | 24 UDP-glucose_C15H22N2O17P2 + Palmitoyllipoteichoic acid (n=24), linked, unsubstituted ⇌ 24 UDP_C9H12N2O12P2 + Palmitoyllipoteichoic acid (n=24), linked, glucose substituted | cytosol | 2.4.1.52 | peg.3580 | -
rxn10301: isoheptadecanoyl-lipoteichoic acid synthesis (n=24), linked, glucose substituted | 24 UDP-glucose_C15H22N2O17P2 + Isoheptadecanoyllipoteichoic acid (n=24), linked, unsubstituted ⇌ 24 UDP_C9H12N2O12P2 + Isoheptadecanoyllipoteichoic acid (n=24), linked, glucose substituted | cytosol | 2.4.1.52 | peg.3580 | -
rxn10306: isohexadecanoyl-lipoteichoic acid synthesis (n=24), linked, glucose substituted | 24 UDP-glucose_C15H22N2O17P2 + Isohexadecanoyllipoteichoic acid (n=24), linked, unsubstituted ⇌ 24 UDP_C9H12N2O12P2 + Isohexadecanoyllipoteichoic acid (n=24), linked, glucose substituted | cytosol | 2.4.1.52 | peg.3580 | -
rxn10284: anteisoheptadecanoyl-UDP-glucosyltransferase (monoglucosyl) | UDP-glucose_C15H22N2O17P2 + 1,2-Dianteisoheptadecanoyl-sn-glycerol ⇌ UDP_C9H12N2O12P2 + Monoglucosyl-1,2 dianteisoheptadecanoylglycerol | cytosol | - | peg.1337 | -
rxn10313: isopentadecanoyl-lipoteichoic acid synthesis (n=24), linked, N-acetylglucosamine substituted | 24 UDP-N-acetyl-D-glucosamine_C17H25N3O17P2 + Isopentadecanoyllipoteichoic acid (n=24), linked, unsubstituted ⇌ 24 UDP_C9H12N2O12P2 + Isopentadecanoyllipoteichoic acid (n=24), linked, N-acetyl-D-glucosamine | cytosol | 2.7.8.- | peg.3559 | -